Organism: Bos taurus
Category: Metabolic

## Reactions
1. NADH + Dihydroxyacetone phosphate + Hydrogen Ion => NAD + Glycerol 3-phosphate; catalysed by Glycerol-3-phosphate dehydrogenase [NAD(+)], cytoplasmic (GPD1)
2. Eicosadienoyl-CoA + Glycerol 3-phosphate => Coenzyme A + LPA(20:2(11Z,14Z)/0:0); catalysed by Dihydroxyacetone phosphate acyltransferase (GNPAT)
3. Transport: LPA(20:2(11Z,14Z)/0:0) [Mitochondrial Outer Membrane] => LPA(20:2(11Z,14Z)/0:0) [Endoplasmic Reticulum Membrane]
4. Docosanoyl-CoA + LPA(20:2(11Z,14Z)/0:0) => Coenzyme A + PA(20:2(11Z,14Z)/22:0); catalysed by 1-acyl-sn-glycerol-3-phosphate acyltransferase alpha (AGPAT1)
5. Water + PA(20:2(11Z,14Z)/22:0) => DG(20:2(11Z,14Z)/22:0/0:0) + Phosphate; catalysed by Lipin 1 (LPIN1)
6. Nervonoyl-CoA + DG(20:2(11Z,14Z)/22:0/0:0) => Coenzyme A + TG(20:2(11Z,14Z)/22:0/24:1(15Z)); catalysed by Diacylglycerol O-acyltransferase 1 (DGAT1)

## Linked pathways
Glycolysis via Dihydroxyacetone phosphate

## Proteins
Glycerol-3-phosphate dehydrogenase [NAD(+)], cytoplasmic (GPD1, Q5EA88); Dihydroxyacetone phosphate acyltransferase (GNPAT, A4IF87); Lipin 1 (LPIN1, E1BPE8); Diacylglycerol O-acyltransferase 1 (DGAT1, Q8MK44); 1-acyl-sn-glycerol-3-phosphate acyltransferase alpha (AGPAT1, Q95JH2)

## Metabolites
Coenzyme A; DG(20:2(11Z,14Z)/22:0/0:0); Dihydroxyacetone phosphate; Docosanoyl-CoA; Eicosadienoyl-CoA; Glycerol 3-phosphate; Hydrogen Ion; LPA(20:2(11Z,14Z)/0:0); NAD; NADH; Nervonoyl-CoA; PA(20:2(11Z,14Z)/22:0); Phosphate; TG(20:2(11Z,14Z)/22:0/24:1(15Z)); Water

## Summary
A triglyceride (TG, triacylglycerol, TAG, or triacylglyceride) is an ester derived from glycerol and three fatty acids. Triglycerides are the main constituents of body fat in humans and other animals, as well as vegetable fat. They are also present in the blood to enable the bidirectional transference of adipose fat and blood glucose from the liver, and are a major component of human skin oils (Wikipedia). De novo biosynthesis of triglycerides is also known as the phosphatidic acid pathway, and it is mainly associated with the liver and adipose tissue. All membrane-localized enzymes are coloured dark green in the image. First, dihydroxyacetone phosphate (or glycerone phosphate) from glycolysis is used by the cytosolic enzyme glycerol-3-phosphate dehydrogenase [NAD(+)] to synthesize sn-glycerol 3-phosphate. Second, the mitochondrial outer membrane enzyme glycerol-3-phosphate acyltransferase esterifies an acyl-group to the sn-1 position of sn-glycerol 3-phosphate to form 1-acyl-sn-glycerol 3-phosphate (lysophosphatidic acid or LPA). The next three steps are localized to the endoplasmic reticulum membrane. The enzyme 1-acyl-sn-glycerol-3-phosphate acyltransferase converts LPA into phosphatidic acid (1,2-diacyl-sn-glycerol 3-phosphate) by esterifying an acyl-group to the sn-2 position of the glycerol backbone. Next, magnesium-dependent phosphatidate phosphatase catalyzes the conversion of phosphatidic acid into diacylglycerol. Last, the enzyme diacylglycerol O-acyltransferase synthesizes triacylglycerol from diacylglycerol and a fatty acyl-CoA.

Pathway: De Novo Triacylglycerol Biosynthesis TG(20:2(11Z,14Z)/22:0/24:1(15Z)) (SMP0076554, PW077570)